PlantCoreMetabolism v1.3.0 (sshameer/Sorghum): inosine-5'-phosphatebiosynthesisII
Organism: Zea mays
5 reactions and 16 genes.

1. AIRCARBOXY-RXN:Phosphoribosylaminoimidazole carboxylase, EC 4.1.1.21
   0.54 5-PHOSPHORIBOSYL-5-AMINOIMIDAZOLE + 0.46 5-PHOSPHORIBOSYL-5-AMINOIMIDAZOLE + H2CO3 -> 0.34 H+ + 0.12 aPHOSPHORIBOSYL-CARBOXY-AMINOIMIDAZOLE + H2O + 0.88 PHOSPHORIBOSYL-CARBOXY-AMINOIMIDAZOLE  (plastid)
   Genes: Zm00001d037818 or Zm00001d014567 or Zm00001d039422

2. SAICARSYN-RXN:Phosphoribosylaminoimidazole-succinocarboxamide synthetase, EC 6.3.2.6
   0.12 aPHOSPHORIBOSYL-CARBOXY-AMINOIMIDAZOLE + 0.9 ATP + 0.1 aATP + 0.88 PHOSPHORIBOSYL-CARBOXY-AMINOIMIDAZOLE + L-ASPARTATE -> 0.2 aADP + Pi + 1.02 H+ + 0.8 ADP + P-RIBOSYL-4-SUCCCARB-AMINOIMIDAZOLE  (plastid)
   Genes: Zm00001d037813 or Zm00001d020779

3. AICARSYN-RXN:Adenylosuccinate lyase, EC 4.3.2.2
   P-RIBOSYL-4-SUCCCARB-AMINOIMIDAZOLE -> Fumarate + AICAR  (plastid)
   Genes: Zm00001d039170 or Zm00001d034647 or Zm00001d047603 or Zm00001d021325 or Zm00001d012053 or Zm00001d036799 or Zm00001d017520 or Zm00001d028921 or Zm00001d043246

4. AICARTRANSFORM-RXN:Phosphoribosylaminoimidazolecarboxamide formyltransferase, EC 2.1.2.3
   10-FORMYL-THF + AICAR -> PHOSPHORIBOSYL-FORMAMIDO-CARBOXAMIDE + Tetrahydrofolate  (plastid)
   Genes: Zm00001d024301 or Zm00001d002334

5. IMPCYCLOHYDROLASE-RXN:NIL, EC 3.5.4.10
   PHOSPHORIBOSYL-FORMAMIDO-CARBOXAMIDE -> H2O + IMP  (plastid)
   Genes: Zm00001d002334 or Zm00001d024301